# Phosphotransferase system (PTS) - Pandoraea sp. XJJ-1
KEGG pathway panx02060
Organism: Pandoraea sp. XJJ-1 (Prokaryotes > Bacteria > Betaproteobacteria > Pandoraea)
The steps and any description are KEGG's general ones. This genome's genes are matched to them by orthology.
Only part of this genome's gene assignments is listed here.
Class: Environmental Information Processing > Membrane transport

Interactions and regulation (reference wiring, genes placed by orthology):
- Key: -> activation, -| inhibition, => induced expression, =| repressed expression, --- binding, -+- dissociation, ..> indirect effect, -/- lost interaction, ... state change.
- Nitrogen is linked to ptsN (relation type not given)

Genes:
- ptsN (OYT13_02585): nitrogen PTS system EIIA component [K02806; EC 2.7.1.-]
- ptsP (OYT13_02270): phosphoenolpyruvate-protein phosphotransferase (PTS system enzyme I) [K08483; EC 2.7.3.9]
